Steroid metabolism in Bacillus cereus BDRD ST24
Subsystem of AGORA2 Bacillus cereus BDRD ST24, a genome-scale metabolic model of Bacillus cereus BDRD ST24, version 2.01. It holds 4 reactions and 5 genes.

1. Acetyl-CoA:cortisol O-acetyltransferase
   Acetyl-CoA + cortisol <=> CoA + Hydrocortisone acetate  (cytosol)
   Genes: WP_000476493.1

2. 3alpha,7alpha,24-trihydroxy-5beta-cholestanoyl-CoA oxidoreductase (NAD)
   25(S)-trihydroxycoprostanoyl-CoA + NAD+ <=> 3a,7a-Dihydroxy-5b-24-oxocholestanoyl-CoA + H+ + NADH  (cytosol)
   Genes: BCERE0012_RS24105 or WP_000486379.1

3. cholesterol ester acylhydrolase
   H2O + cholesterol ester <=> R total 2 position + cholesterol + H+  (cytosol)
   Genes: BCERE0012_RS12170

4. ergosterol:NADP+ D24(241)-oxidoreductase
   Ergosterol + NADP+ <=> Ergosta-5,7,22,24,(28)-tetraen-3beta-ol + H+ + NADPH  (cytosol)
   Genes: WP_000008031.1

Genes: WP_000476493.1, BCERE0012_RS24105, WP_000486379.1, BCERE0012_RS12170, WP_000008031.1